B22L (wtscott31/megasphaera-mjr8396c-gem): 8-amino-7-oxononanoate biosynthesis IV
Organism: an organism or community that the file does not name
19 reactions and 5 genes.

reaction | equation | compartment | EC | gene rule | PMID
rxn05322_c0: Butyryl-[acyl-carrier protein]:malonyl-CoA C-acyltransferase(decarboxylating, oxoacyl- and enoyl-reducing) | H+ + NADH + But-2-enoyl-[acyl-carrier protein] => NAD + Butyryl-ACP | cytosol | 2.3.1.85, 2.3.1.86 | NZ_CP007443_1_1635 or NZ_CP007443_1_266 or NZ_CP007443_1_775 or NZ_CP007443_1_830 or NZ_CP007443_1_835 | -
rxn05324_c0: Dodecanoyl-[acyl-carrier protein]:malonyl-CoA C-acyltransferase(decarboxylating, oxoacyl- and enoyl-reducing) | H+ + NADH + (2E)-Dodecenoyl-[acp] => NAD + Dodecanoyl-ACP | cytosol | 2.3.1.85, 2.3.1.86 | NZ_CP007443_1_1635 or NZ_CP007443_1_266 or NZ_CP007443_1_775 or NZ_CP007443_1_830 or NZ_CP007443_1_835 | -
rxn05330_c0: (3R)-3-Hydroxybutanoyl-[acyl-carrier-protein] hydro-lyase | D-3-Hydroxyhexanoyl-[acp] <=> H2O + (2E)-Hexenoyl-[acp] | cytosol | 2.3.1.85, 2.3.1.86 | NZ_CP007443_1_1635 or NZ_CP007443_1_266 or NZ_CP007443_1_775 or NZ_CP007443_1_830 or NZ_CP007443_1_835 | -
rxn05326_c0: Hexanoyl-[acyl-carrier protein]:malonyl-CoA C-acyltransferase(decarboxylating, oxoacyl- and enoyl-reducing) | H+ + NADH + (2E)-Hexenoyl-[acp] => NAD + Hexanoyl-ACP | cytosol | 2.3.1.85, 2.3.1.86 | NZ_CP007443_1_1635 or NZ_CP007443_1_266 or NZ_CP007443_1_775 or NZ_CP007443_1_830 or NZ_CP007443_1_835 | -
rxn05332_c0: (3R)-3-Hydroxypalmitoyl-[acyl-carrier-protein] hydro-lyase | R-3-hydroxypalmitoyl-acyl-carrierprotein- <=> H2O + (2E)-Hexadecenoyl-[acp] | cytosol | 2.3.1.85, 2.3.1.86 | NZ_CP007443_1_1635 or NZ_CP007443_1_266 or NZ_CP007443_1_775 or NZ_CP007443_1_830 or NZ_CP007443_1_835 | -
rxn05328_c0: Hexadecanoyl-[acyl-carrier protein]:malonyl-CoA C-acyltransferase(decarboxylating, oxoacyl- and enoyl-reducing) | H+ + NADH + (2E)-Hexadecenoyl-[acp] => NAD + hexadecanoyl-acp | cytosol | 2.3.1.85, 2.3.1.86 | NZ_CP007443_1_1635 or NZ_CP007443_1_266 or NZ_CP007443_1_775 or NZ_CP007443_1_830 or NZ_CP007443_1_835 | -
rxn05334_c0: (3R)-3-Hydroxybutanoyl-[acyl-carrier-protein] hydro-lyase | (R)-3-Hydroxyoctanoyl-[acyl-carrier protein] => H2O + (2E)-Octenoyl-[acp] | cytosol | 2.3.1.85, 2.3.1.86 | NZ_CP007443_1_1635 or NZ_CP007443_1_266 or NZ_CP007443_1_775 or NZ_CP007443_1_830 or NZ_CP007443_1_835 | -
rxn05325_c0: Octanoyl-[acyl-carrier protein]:malonyl-CoA C-acyltransferase(decarboxylating, oxoacyl- and enoyl-reducing) | H+ + NADH + (2E)-Octenoyl-[acp] => NAD + Octanoyl-ACP | cytosol | 2.3.1.85, 2.3.1.86 | NZ_CP007443_1_1635 or NZ_CP007443_1_266 or NZ_CP007443_1_775 or NZ_CP007443_1_830 or NZ_CP007443_1_835 | -
rxn05335_c0: (3R)-3-Hydroxypalmitoyl-[acyl-carrier-protein] hydro-lyase | HMA <=> H2O + (2E)-Tetradecenoyl-[acp] | cytosol | 2.3.1.85, 2.3.1.86 | NZ_CP007443_1_1635 or NZ_CP007443_1_266 or NZ_CP007443_1_775 or NZ_CP007443_1_830 or NZ_CP007443_1_835 | -
rxn05323_c0: Tetradecanoyl-[acyl-carrier protein]:malonyl-CoA C-acyltransferase(decarboxylating, oxoacyl- and enoyl-reducing) | H+ + NADH + (2E)-Tetradecenoyl-[acp] => NAD + Myristoyl-ACP | cytosol | 2.3.1.85, 2.3.1.86 | NZ_CP007443_1_1635 or NZ_CP007443_1_266 or NZ_CP007443_1_775 or NZ_CP007443_1_830 or NZ_CP007443_1_835 | -
rxn05336_c0: (3R)-3-Hydroxypalmitoyl-[acyl-carrier-protein]:NADP+ oxidoreductase | NADP + R-3-hydroxypalmitoyl-acyl-carrierprotein- <=> H+ + NADPH + 3-oxohexadecanoyl-acp | cytosol | 2.3.1.85, 2.3.1.86 | NZ_CP007443_1_1635 or NZ_CP007443_1_266 or NZ_CP007443_1_775 or NZ_CP007443_1_830 or NZ_CP007443_1_835 | -
rxn05337_c0: (3R)-3-Hydroxyhexanoyl-[acyl-carrier-protein]:NADP+ oxidoreductase | NADP + D-3-Hydroxyhexanoyl-[acp] <=> H+ + NADPH + 3-Oxohexanoyl-[acp] | cytosol | 2.3.1.85, 2.3.1.86 | NZ_CP007443_1_1635 or NZ_CP007443_1_266 or NZ_CP007443_1_775 or NZ_CP007443_1_830 or NZ_CP007443_1_835 | -
rxn05338_c0: (3R)-3-Hydroxydecanoyl-[acyl-carrier-protein]:NADP+ oxidoreductase | H+ + NADPH + 3-oxodecanoyl-acp => NADP + (R)-3-Hydroxydecanoyl-[acyl-carrier protein] | cytosol | 2.3.1.85, 2.3.1.86 | NZ_CP007443_1_1635 or NZ_CP007443_1_266 or NZ_CP007443_1_775 or NZ_CP007443_1_830 or NZ_CP007443_1_835 | -
rxn05333_c0: (3R)-3-Hydroxybutanoyl-[acyl-carrier-protein] hydro-lyase | (R)-3-Hydroxydecanoyl-[acyl-carrier protein] <=> H2O + (2E)-Decenoyl-[acp] | cytosol | 2.3.1.85, 2.3.1.86 | NZ_CP007443_1_1635 or NZ_CP007443_1_266 or NZ_CP007443_1_775 or NZ_CP007443_1_830 or NZ_CP007443_1_835 | -
rxn05327_c0: Decanoyl-[acyl-carrier protein]:malonyl-CoA C-acyltransferase(decarboxylating, oxoacyl- and enoyl-reducing) | H+ + NADH + (2E)-Decenoyl-[acp] => NAD + Decanoyl-ACP | cytosol | 2.3.1.85, 2.3.1.86 | NZ_CP007443_1_1635 or NZ_CP007443_1_266 or NZ_CP007443_1_775 or NZ_CP007443_1_830 or NZ_CP007443_1_835 | -
rxn05339_c0: (3R)-3-Hydroxybutanoyl-[acyl-carrier protein]:NADP+ oxidoreductase | NADP + (R)-3-Hydroxybutanoyl-[acyl-carrier protein] <=> H+ + NADPH + Acetoacetyl-ACP | cytosol | 2.3.1.85, 2.3.1.86 | NZ_CP007443_1_1635 or NZ_CP007443_1_266 or NZ_CP007443_1_775 or NZ_CP007443_1_830 or NZ_CP007443_1_835 | -
rxn05340_c0: (3R)-3-Hydroxydodecanoyl-[acyl-carrier-protein]:NADP+ oxidoreductase | NADP + D-3-Hydroxydodecanoyl-[acp] <=> H+ + NADPH + 3-oxododecanoyl-acp | cytosol | 2.3.1.85, 2.3.1.86 | NZ_CP007443_1_1635 or NZ_CP007443_1_266 or NZ_CP007443_1_775 or NZ_CP007443_1_830 or NZ_CP007443_1_835 | -
rxn05341_c0: (3R)-3-Hydroxyoctanoyl-[acyl-carrier-protein]:NADP+ oxidoreductase | NADP + (R)-3-Hydroxyoctanoyl-[acyl-carrier protein] <=> H+ + NADPH + 3-oxooctanoyl-acp | cytosol | 2.3.1.85, 2.3.1.86 | NZ_CP007443_1_1635 or NZ_CP007443_1_266 or NZ_CP007443_1_775 or NZ_CP007443_1_830 or NZ_CP007443_1_835 | -
rxn05342_c0: (3R)-3-Hydroxytetradecanoyl-[acyl-carrier-protein]:NADP+ oxidoreductase | NADP + HMA <=> H+ + NADPH + 3-oxotetradecanoyl-acp | cytosol | 2.3.1.85, 2.3.1.86 | NZ_CP007443_1_1635 or NZ_CP007443_1_266 or NZ_CP007443_1_775 or NZ_CP007443_1_830 or NZ_CP007443_1_835 | -

Genes: NZ_CP007443_1_1635, NZ_CP007443_1_266, NZ_CP007443_1_775, NZ_CP007443_1_830, NZ_CP007443_1_835